Inositol phosphate metabolism in Helicobacter pylori NQ4076
Subsystem of AGORA2 Helicobacter pylori NQ4076, a genome-scale metabolic model of Helicobacter pylori NQ4076, version 2.01. It holds 3 reactions and 4 genes.
Reactions are grouped by the subsystem they have in other AGORA2 strains.

- ATP + 1D-myo-inositol 1,4,5-trisphosphate(6-) -> ADP + H+ + 1D-myo-inositol 1,3,4,5-tetrakisphosphate(8-) in the cytoplasm. Inositol-1, 4, 5-Trisphosphate 3-Kinase, encoded by WP_000833896.1 or DV70_RS04245.
- H2O + myo-inositol hexakisphosphate(12-) <-> myo-inositol 1,3,4,5,6-pentakisphosphate(10-) + phosphate in the cytoplasm. myo-Inositol-hexakisphosphate 6-phosphohydrolase, encoded by DV70_RS05720.
- ATP + 1-phosphatidyl-1D-myo-inositol 4-phosphate(3-) <-> ADP + H+ + phosphatidylinositol 4,5-bisphosphate in the cytoplasm. ATP:1-phosphatidyl-1D-myo-inositol-4-phosphate 5-phosphotransferase, encoded by WP_001164273.1.